Pathway: Sulfur cycle - Pseudomonas oryzihabitans PRS08-11306
KEGG pathway ppsl01320
Organism: Pseudomonas oryzihabitans PRS08-11306 (Prokaryotes > Bacteria > other Gammaproteobacteria > Pseudomonas)
Derived from the reference map by orthology, which does not show that the pathway is active here.
Class: Pathway map

Assimilatory sulfate reduction, sulfate => H2S (module M00176, complete in this genome)
(1) Sulfate => Adenylyl sulfate. ATP + Sulfate <=> Diphosphate + Adenylyl sulfate (R00529, EC 2.7.7.4). Catalysed by bifunctional enzyme CysN/CysC: BJP27_20835; sulfate adenylyltransferase subunit 2: BJP27_20830.
(2) Adenylyl sulfate => 3'-Phosphoadenylyl sulfate. ATP + Adenylyl sulfate <=> ADP + 3'-Phosphoadenylyl sulfate (R00509, EC 2.7.1.25). Catalysed by bifunctional enzyme CysN/CysC: BJP27_20835.
(3) 3'-Phosphoadenylyl sulfate => Sulfite. Thioredoxin + 3'-Phosphoadenylyl sulfate <=> Thioredoxin disulfide + Sulfite + Adenosine 3',5'-bisphosphate (R02021, EC 1.8.4.8). Catalysed by phosphoadenosine phosphosulfate reductase: BJP27_07195.
(4) Sulfite => Hydrogen sulfide. Hydrogen sulfide + 3 NADP+ + 3 H2O <=> Sulfite + 3 NADPH + 3 H+ (R00858, EC 1.8.1.2). Catalysed by sulfite reductase (NADPH) flavoprotein alpha-component: BJP27_20510; sulfite reductase (NADPH) hemoprotein beta-component: BJP27_02545.

Further reactions
- Hydrogen sulfide => L-Cysteine. O-Acetyl-L-serine + Hydrogen sulfide <=> L-Cysteine + Acetate (R00897, EC 2.5.1.47). Catalysed by cysteine synthase: BJP27_00375.

Modules complete in this genome
- Cysteine biosynthesis, serine => cysteine (M00021)
- Assimilatory sulfate reduction, sulfate => H2S (M00176)
